Nucleotide Salvage Pathway in an organism or community that the file does not name
Subsystem of iCHO3K_cho_generic_unblocked (LewisLabUCSD/iCHO3K), a genome-scale metabolic model of an organism or community that the file does not name. It holds 70 reactions and 92 genes.
The model file names no subsystems; reactions are grouped by the subsystem or pathway that their identifiers have in BiGG, VMH, KEGG or MetaCyc, so a group may be only a fragment of its pathway.

- amp c10h12n5o7p + atp c10h12n5o13p3 ⇌ 2 adp c10h12n5o10p2 in the cytosol. adenylate kinase (EC 2.7.4.3), encoded by 100758717 or 100759346 or 100761703 or 100760489 or 100767050 or 100752880 or 100774576.
- amp c10h12n5o7p + gtp c10h12n5o14p3 ⇌ adp c10h12n5o10p2 + gdp c10h12n5o11p2 in the cytosol. adentylate kinase (GTP) (EC 2.7.4.10, 2.7.4.4), encoded by 100761703 or 100760489 or 100767050.
- atp c10h12n5o13p3 → camp c10h11n5o6p + diphosphate in the cytosol. adenylate cyclase (EC 4.6.1.1), encoded by 100764561 or 100773811 or 100770498 or 100768998 or 100765958 or 100768368 or 100756132 or 100751372 or 100767272 or 113837458.
- camp c10h11n5o6p + h2o → amp c10h12n5o7p + H+ in the cytosol. 3',5'-cyclic-nucleotide phosphodiesterase (EC 3.1.4.17, 3.1.4.53), encoded by 100689193 or 100750420 or 100751551 or 100753277 or 100754362 or 100755939 or 100756511 or 100759696 or 100759944 or 100760222 or 100762910 or 100770327 or 100774584 or 100774886 or 100774969 or 100775064.
- adpribose c15h21n5o14p2 + h2o → amp c10h12n5o7p + 2 H+ + alpha-d-ribose 5-phosphate in the cytosol. ADPribose diphosphatase (EC 3.6.1.13), encoded by 100772118 or 100767531.
- atp c10h12n5o13p3 + dcmp c9h12n3o7p ⇌ adp c10h12n5o10p2 + dcdp c9h12n3o10p2 in the cytosol. cytidylate kinase (dCMP) (EC 2.7.4.13, 2.7.4.14, 2.7.4.25), encoded by 100758717 or 100752880 or 100760489 or 100767050.
- atp c10h12n5o13p3 + dcdp c9h12n3o10p2 ⇌ adp c10h12n5o10p2 + dctp c9h12n3o13p3 in the cytosol. nucleoside-diphosphate kinase (ATP:dCDP) (EC 2.7.4.6), encoded by 100765627 or 100762945 or 100752009 or 100752880.
- atp c10h12n5o13p3 + dgmp c10h12n5o7p ⇌ adp c10h12n5o10p2 + dgdp c10h12n5o10p2 in the cytosol. deoxyguanylate kinase (dGMP:ATP) (EC 2.7.4.12, 2.7.4.13, 2.7.4.8), encoded by 100770439.
- atp c10h12n5o13p3 + dgdp c10h12n5o10p2 ⇌ adp c10h12n5o10p2 + dgtp c10h12n5o13p3 in the cytosol. Nucleoside-diphosphate kinase (ATP:dGDP) (EC 2.7.4.6), encoded by 100765627 or 100762945 or 100752009 or 100752880.
- gtp c10h12n5o14p3 → 3',5'-cyclic gmp + diphosphate in the cytosol. guanylate cyclase (EC 4.6.1.1, 4.6.1.2), encoded by 100750501 or 100752423 or 100754759 or 100755503 or 100757969 or 100772356 or 100774587 or ((100769238 or 100768699) and (100772822 or 100752832)).
- 3',5'-cyclic gmp + h2o → gmp c10h12n5o8p + H+ in the cytosol. 3',5'-cyclic-nucleotide phosphodiesterase (EC 3.1.4.17, 3.1.4.35), encoded by 100689193 or 100750420 or 100751551 or 100755315 or 100756511 or 100765436 or 100762910 or 100774584 or 100774969 or 100775064 or (((100766007 and 100762641) or 100752813) and 100764811 and 100762580).
- atp c10h12n5o13p3 + gmp c10h12n5o8p ⇌ adp c10h12n5o10p2 + gdp c10h12n5o11p2 in the cytosol. guanylate kinase (GMP:ATP) (EC 2.7.4.8), encoded by 100770439.
- gmp c10h12n5o8p + h2o → guanosine + phosphate in the cytosol. 5'-nucleotidase (GMP) (EC 3.1.3.5), encoded by 100765193 or 100757075 or 100755966 or 100772070 or 100768928 or 100759374.
- guanosine + phosphate ⇌ guanine + alpha-d-ribose 1-phosphate in the cytosol. purine-nucleoside phosphorylase (Guanosine) (EC 2.4.2.1, 2.4.2.15), encoded by 100757729.
- guanine + 5-phospho-alpha-d-ribose 1-diphosphate → gmp c10h12n5o8p + diphosphate in the cytosol. guanine phosphoribosyltransferase (EC 2.4.2.22, 2.4.2.7, 2.4.2.8), encoded by 100769768.
- guanine + h2o + H+ → ammonium + xanthine in the cytosol. guanine deaminase (EC 3.5.4.3), encoded by 100760443.
- phosphate + xanthosine ⇌ alpha-d-ribose 1-phosphate + xanthine in the cytosol. purine-nucleoside phosphorylase (Xanthosine) (EC 2.4.2.-, 2.4.2.1), encoded by 100757729.
- adenosine + phosphate ⇌ adenine + alpha-d-ribose 1-phosphate in the cytosol. purine-nucleoside phosphorylase (Adenosine) (EC 2.4.2.1), encoded by 100757729.
- adenine + 5-phospho-alpha-d-ribose 1-diphosphate → amp c10h12n5o7p + diphosphate in the cytosol. adenine phosphoribosyltransferase (EC 2.4.2.7, 2.4.2.8), encoded by 100765665.
- deoxyadenosine + phosphate ⇌ 2-deoxy-d-ribose 1-phosphate + adenine in the cytosol. purine-nucleoside phosphorylase (Deoxyadenosine) (EC 2.4.2.1), encoded by 100757729.
- deoxyuridine + phosphate ⇌ 2-deoxy-d-ribose 1-phosphate + uracil in the cytosol. deoxyuridine phosphorylase (EC 2.4.2.1, 2.4.2.2, 2.4.2.3), encoded by 100758277.
- deoxyguanosine + phosphate ⇌ 2-deoxy-d-ribose 1-phosphate + guanine in the cytosol. purine-nucleoside phosphorylase (Deoxyguanosine) (EC 2.4.2.1, 2.4.2.4), encoded by 100757729.
- deoxyinosine + phosphate ⇌ 2-deoxy-d-ribose 1-phosphate + hypoxanthine in the cytosol. purine-nucleoside phosphorylase (Deoxyinosine) (EC 2.4.2.1, 2.4.2.4), encoded by 100757729.
- phosphate + thymidine c10h14n2o5 ⇌ 2-deoxy-d-ribose 1-phosphate + thymine c5h6n2o2 in the cytosol. thymidine phosphorylase (EC 2.4.2.2, 2.4.2.4), encoded by 100757152.
- hypoxanthine + 5-phospho-alpha-d-ribose 1-diphosphate → imp c10h11n4o8p + diphosphate in the cytosol. hypoxanthine phosphoribosyltransferase (Hypoxanthine) (EC 2.4.2.8), encoded by 100769768.
- h2o + imp c10h11n4o8p → inosine + phosphate in the cytosol. 5'-nucleotidase (IMP) (EC 3.1.3.5, 3.1.3.99), encoded by 100765193 or 100755966 or 100772070 or 100768928 or 100759374.
- atp c10h12n5o13p3 + inosine → adp c10h12n5o10p2 + H+ + imp c10h11n4o8p in the cytosol. insosine kinase (EC 2.7.1.73), no gene assigned.
- inosine + phosphate ⇌ hypoxanthine + alpha-d-ribose 1-phosphate in the cytosol. purine-nucleoside phosphorylase (Inosine) (EC 2.4.2.1, 2.4.2.15), encoded by 100757729.
- phosphate + uridine ⇌ alpha-d-ribose 1-phosphate + uracil in the cytosol. pyrimidine-nucleoside phosphorylase (uracil) (EC 2.4.2.2, 2.4.2.3), encoded by 100752663 or 100758277.
- h2o + NAD+ + xanthine → H+ + NADH + urate c5h4n4o3 in the cytosol. xanthine dehydrogenase (EC 1.17.1.4), encoded by 100766626.
- gdp c10h12n5o11p2 + h2o → gmp c10h12n5o8p + H+ + phosphate in the cytosol. nucleoside-diphosphatase (GDP) (EC 3.6.1.42, 3.6.1.5, 3.6.1.6), encoded by 100768978.
- gdp c10h12n5o11p2 + h2o → gmp c10h12n5o8p + H+ + phosphate in the Golgi apparatus. nucleoside-diphosphatase (GDP), Golgi apparatus (EC 3.6.1.42, 3.6.1.5, 3.6.1.6), encoded by 100771637.
- atp c10h12n5o13p3 + gdp c10h12n5o11p2 ⇌ adp c10h12n5o10p2 + gtp c10h12n5o14p3 in the cytosol. nucleoside-diphosphate kinase (ATP:GDP) (EC 2.7.4.6), encoded by 100765627 or 100762945 or 100752009 or 100752880.
- h2o + xanthosine 5'-phosphate → phosphate + xanthosine in the cytosol. 5'-nucleotidase (XMP) (EC 3.1.3.5), encoded by 100765193 or 100757075 or 100755966 or 100772070 or 100768928 or 100759374.
- damp c10h12n5o6p + h2o → deoxyadenosine + phosphate in the cytosol. 5'-nucleotidase (dAMP) (EC 3.1.3.5, 3.1.3.89), encoded by 100765193 or 100757075 or 100755966 or 100772070 or 100768928 or 100759374.
- deoxyadenosine + h2o + H+ → deoxyinosine + ammonium in the cytosol. Deoxyadenosine deaminase (EC 3.5.4.4), encoded by 100756254.
- amp c10h12n5o7p + h2o → adenosine + phosphate in the cytosol. 5'-nucleotidase (AMP) (EC 3.1.3.5), encoded by 100765193 or 100755966 or 100757075 or 100772070 or 100768928.
- adenosine + atp c10h12n5o13p3 → adp c10h12n5o10p2 + amp c10h12n5o7p + H+ in the cytosol. adenosine kinase (EC 2.7.1.20, 2.7.1.74), encoded by 100736551.
- adenosine + h2o + H+ → inosine + ammonium in the cytosol. Adenosine deaminase (EC 3.5.4.4), encoded by 100756254.
- dgmp c10h12n5o7p + h2o → deoxyguanosine + phosphate in the cytosol. 5'-nucleotidase (dGMP) (EC 3.1.3.5, 3.1.3.89), encoded by 100765193 or 100757075 or 100755966 or 100772070 or 100768928 or 100759374.
- adp c10h12n5o10p2 + reduced thioredoxin → dadp c10h12n5o9p2 + h2o + oxidized thioredoxin in the cytosol. ribonucleoside-diphosphate reductase (ADP) (EC 1.17.4.1), encoded by 100761591 and (100768429 or 100752542).
- atp c10h12n5o13p3 + dadp c10h12n5o9p2 ⇌ adp c10h12n5o10p2 + datp c10h12n5o12p3 in the cytosol. Nucleoside-diphosphate kinase (ATP:dADP) (EC 2.7.4.6), encoded by 100765627 or 100762945 or 100752009 or 100752880.
- gdp c10h12n5o11p2 + reduced thioredoxin → dgdp c10h12n5o10p2 + h2o + oxidized thioredoxin in the cytosol. ribonucleoside-diphosphate reductase (GDP) (EC 1.17.4.1), encoded by 100761591 and (100768429 or 100752542).
- atp c10h12n5o13p3 + H+ + nicotinate d-ribonucleotide → deamino-nad+ + diphosphate in the cytosol. Nicotinate-Nucleotide Adenylyltransferase (EC 2.7.7.1, 2.7.7.18), encoded by 103160971 or 100761270 or 100761270 or 100771233.
- cytosine + h2o + H+ → ammonium + uracil in the cytosol. Cytosine deaminase (EC 3.5.4.1), no gene assigned.
- dcmp c9h12n3o7p + h2o → deoxycytidine + phosphate in the cytosol. 5'-nucleotidase (dCMP) (EC 3.1.3.5, 3.1.3.89), encoded by 100755966 or 100757075 or 100766612 or 100772070 or 100768928 or 100759374.
- deoxycytidine + h2o + H+ → deoxyuridine + ammonium in the cytosol. deoxycytidine deaminase (EC 3.5.4.5), encoded by 100754972 or 100689250.
- atp c10h12n5o13p3 + deoxyuridine → adp c10h12n5o10p2 + dump c9h11n2o8p + H+ in the cytosol. deoxyuridine kinase (ATP:Deoxyuridine) (EC 2.7.1.145, 2.7.1.21), encoded by 100689285 or 100766785.
- dump c9h11n2o8p + 5,10-methylenetetrahydrofolate → 7,8-dihydrofolate + dtmp c10h13n2o8p in the cytosol. thymidylate synthase (EC 2.1.1.45), encoded by 100754276.
- atp c10h12n5o13p3 + dtmp c10h13n2o8p ⇌ adp c10h12n5o10p2 + dtdp c10h13n2o11p2 in the cytosol. dTMP kinase (EC 2.7.4.12, 2.7.4.13, 2.7.4.9), encoded by 100755252.
- atp c10h12n5o13p3 + dtdp c10h13n2o11p2 ⇌ adp c10h12n5o10p2 + dttp c10h13n2o14p3 in the cytosol. nucleoside-diphosphate kinase (ATP:dTDP) (EC 2.7.4.6), encoded by 100765627 or 100762945 or 100752009 or 100752880.
- dtmp c10h13n2o8p + h2o → phosphate + thymidine c10h14n2o5 in the cytosol. 5'-nucleotidase (dTMP) (EC 3.1.3.35, 3.1.3.5, 3.1.3.89), encoded by 100768928 or 100757075 or 100765193 or 100772070 or 100759374 or 100755966.
- atp c10h12n5o13p3 + thymidine c10h14n2o5 → adp c10h12n5o10p2 + dtmp c10h13n2o8p + H+ in the cytosol. thymidine kinase (ATP:thymidine) (EC 2.7.1.145, 2.7.1.21), encoded by 100766785 or 100689285.
- dump c9h11n2o8p + h2o → deoxyuridine + phosphate in the cytosol. 5'-nucleotidase (dUMP) (EC 3.1.3.5, 3.1.3.89), encoded by 100768928 or 100773030 or 100757075 or 100765193.
- atp c10h12n5o13p3 + cytidine → adp c10h12n5o10p2 + cmp c9h12n3o8p + H+ in the cytosol. ATPcytidine 5-phosphotransferase (EC 2.7.1.213, 2.7.1.48), encoded by 100754740 or 100760992.
- atp c10h12n5o13p3 + cmp c9h12n3o8p ⇌ adp c10h12n5o10p2 + cdp c9h12n3o11p2 in the cytosol. cytidylate kinase (CMP) (EC 2.7.4.14, 2.7.4.25), encoded by 100758717 or 100752880 or 100760489 or 100767050.
- atp c10h12n5o13p3 + cdp c9h12n3o11p2 ⇌ adp c10h12n5o10p2 + ctp c9h12n3o14p3 in the cytosol. nucleoside-diphosphate kinase (ATP:CDP) (EC 2.7.4.6), encoded by 100765627 or 100762945 or 100752009 or 100752880.
- cdp c9h12n3o11p2 + reduced thioredoxin → dcdp c9h12n3o10p2 + h2o + oxidized thioredoxin in the cytosol. ribonucleoside-diphosphate reductase (CDP) (EC 1.17.4.1), encoded by 100761591 and (100768429 or 100752542).
- cmp c9h12n3o8p + h2o → cytidine + phosphate in the cytosol. 5'-nucleotidase (CMP) (EC 3.1.3.5, 3.1.3.91), encoded by 100768928 or 100765193 or 100772070 or 100757075 or 100759374 or 100755966.
- cytidine + gtp c10h12n5o14p3 → cmp c9h12n3o8p + gdp c10h12n5o11p2 + H+ in the cytosol. cytidine kinase (GTP) (EC 2.7.1.213, 2.7.1.48), encoded by 100754740 or 100760992.
- cytidine + h2o + H+ → ammonium + uridine in the cytosol. cytidine deaminase (EC 3.5.4.5), encoded by 100754972 or 100689250.
- atp c10h12n5o13p3 + uridine → adp c10h12n5o10p2 + H+ + ump c9h11n2o9p in the cytosol. uridine kinase (ATP:Uridine) (EC 2.7.1.213, 2.7.1.48), encoded by 100754740 or 100760992 or 100763963.
- atp c10h12n5o13p3 + ump c9h11n2o9p ⇌ adp c10h12n5o10p2 + udp c9h11n2o12p2 in the cytosol. UMP kinase (EC 2.7.4.14, 2.7.4.22, 2.7.4.4), encoded by 100758717.
- h2o + udp c9h11n2o12p2 → H+ + phosphate + ump c9h11n2o9p in the cytosol. nucleoside-diphosphatase (UDP) (EC 3.1.3.2, 3.6.1.5, 3.6.1.6), encoded by 100768978.
- h2o + ump c9h11n2o9p → phosphate + uridine in the cytosol. 5'-nucleotidase (UMP) (EC 3.1.3.5), encoded by 100768928 or 100757075 or 100765193.
- gtp c10h12n5o14p3 + uridine → gdp c10h12n5o11p2 + H+ + ump c9h11n2o9p in the cytosol. Uridine Kinase (EC 2.7.1.48), encoded by 100754740 or 100760992 or 100763963.
- atp c10h12n5o13p3 + udp c9h11n2o12p2 ⇌ adp c10h12n5o10p2 + Uridine 5'-triphosphate in the cytosol. nucleoside-diphosphate kinase (ATP:UDP) (EC 2.7.4.6), encoded by 100765627 or 100762945 or 100752009 or 100752880.
- reduced thioredoxin + udp c9h11n2o12p2 → dudp c9h11n2o11p2 + h2o + oxidized thioredoxin in the cytosol. ribonucleoside-diphosphate reductase (UDP) (EC 1.17.4.1), encoded by 100761591 and (100768429 or 100752542).
- atp c10h12n5o13p3 + dudp c9h11n2o11p2 ⇌ adp c10h12n5o10p2 + dutp c9h11n2o14p3 in the cytosol. Nucleoside-diphosphate kinase (ATP:dUDP) (EC 2.7.4.6), encoded by 100765627 or 100762945 or 100752009 or 100752880.
- dutp c9h11n2o14p3 + h2o → dump c9h11n2o8p + H+ + diphosphate in the cytosol. dUTP diphosphatase (EC 3.6.1.-, 3.6.1.23, 3.6.1.9), no gene assigned.